One subsystem of Bordetella_SEED_model (SystemsBioinformatics/pub-data), a genome-scale metabolic model of an organism or community that the file does not name: 3 reactions and 2 genes.
The model file names no subsystems; reactions are grouped by the subsystem or pathway that their identifiers have in BiGG, VMH, KEGG or MetaCyc, so a group may be only a fragment of its pathway.

reaction | equation | compartment | EC | gene rule | PMID
trans 2 Methyl 5 isopropylhexa 2 5 dienal dehydrogenase | H2O + NAD + trans-2-Methyl-5-isopropylhexa-2,5-dienal <=> 2 H+ + NADH + trans-2-Methyl-5-isopropylhexa-2,5-dienoic acid | cytosol_0 | 1.2.1.- | BP1484 | -
cis 2 Methyl 5 isopropylhexa 2 5 dienal dehydrogenase | H2O + NAD + cis-2-Methyl-5-isopropylhexa-2,5-dienal <=> 2 H+ + NADH + cis-2-Methyl-5-isopropylhexa-2,5-dienoic acid | cytosol_0 | 1.2.1.- | BP1484 | -
3 Isopropylbut 3 enoyl CoA thioesterase | H2O + 3-Isopropylbut-3-enoyl-CoA <=> 2 H+ + CoA + 3-Isopropylbut-3-enoic acid | cytosol_0 | 3.1.2.- | BP3750 | -

Subsystem: Limonene and pinene degradation